A KEGG organism pathway
Organism: Psychrobacter sp. PAMC27889 (Prokaryotes > Bacteria > other Gammaproteobacteria > Psychrobacter)
Derived from the reference map by orthology, which does not show that the pathway is active here.
Only part of this genome's gene assignments is listed here.

Reactions
* 2-(1,2-Epoxy-1,2-dihydrophenyl)acetyl-CoA <=> 2-Oxepin-2(3H)-ylideneacetyl-CoA (R09837, EC 5.3.3.18). Catalysed by 2-(1,2-epoxy-1,2-dihydrophenyl)acetyl-CoA isomerase: E5677_04105.
* 3-Oxo-5,6-dehydrosuberyl-CoA => 5-Carboxy-2-pentenoyl-CoA. 3-Oxo-5,6-dehydrosuberyl-CoA + CoA <=> 5-Carboxy-2-pentenoyl-CoA + Acetyl-CoA (R09839, EC 2.3.1.223). Catalysed by 2-(1,2-epoxy-1,2-dihydrophenyl)acetyl-CoA isomerase: E5677_04105.
* 5-Carboxy-2-pentenoyl-CoA => (3S)-3-Hydroxyadipyl-CoA. 5-Carboxy-2-pentenoyl-CoA + H2O <=> (3S)-3-Hydroxyadipyl-CoA (R06942, EC 4.2.1.17). Catalysed by enoyl-CoA hydratase: E5677_06985.
* (3S)-3-Hydroxyadipyl-CoA => 3-Oxoadipyl-CoA. (3S)-3-Hydroxyadipyl-CoA + NAD+ <=> 3-Oxoadipyl-CoA + NADH + H+ (R06941, EC 1.1.1.157). Catalysed by 3-hydroxybutyryl-CoA dehydrogenase: E5677_06980.
* Phenylpyruvate <=> L-Phenylalanine. L-Phenylalanine + 2-Oxoglutarate <=> Phenylpyruvate + L-Glutamate (R00694, EC 2.6.1.1, 2.6.1.57, 2.6.1.9). Catalysed by aspartate aminotransferase: E5677_03970; aspartate aminotransferase: E5677_10265; histidinol-phosphate aminotransferase: E5677_01225, E5677_07535; aromatic-amino-acid transaminase: E5677_07400.
* D-Phenylalanine => Phenylpyruvate. D-Phenylalanine + H2O + Quinone <=> Phenylpyruvate + Ammonia + Hydroquinone (R01374, EC 1.4.5.1). Catalysed by D-amino-acid dehydrogenase: E5677_12485.
* Phenylpyruvate => 2-Hydroxyphenylacetate. Phenylpyruvate + Oxygen <=> 2-Hydroxyphenylacetate + CO2 (R01372, EC 1.13.11.27). Catalysed by 4-hydroxyphenylpyruvate dioxygenase: hppD (E5677_07390).
* 2-Phenylacetamide => Phenylacetic acid. 2-Phenylacetamide + H2O <=> Phenylacetic acid + Ammonia (R02540, EC 3.5.1.4). Catalysed by amidase: E5677_10960.
* L-Phenylalanine => N-Acetyl-L-phenylalanine. Acetyl-CoA + L-Phenylalanine <=> CoA + N-Acetyl-L-phenylalanine (R00693, EC 2.3.1.53). Catalysed by L-phenylalanine/L-methionine N-acetyltransferase: E5677_02740.
* L-Phenylalanine => 2-Phenylacetamide. L-Phenylalanine + Oxygen <=> 2-Phenylacetamide + CO2 (R00698, EC 1.11.1.21). Catalysed by catalase-peroxidase: katG (E5677_07820).
* L-Phenylalanine => L-Tyrosine. Tetrahydrobiopterin + L-Phenylalanine + Oxygen <=> Dihydrobiopterin + L-Tyrosine + H2O (R01795, EC 1.14.16.1). Catalysed by phenylalanine-4-hydroxylase: E5677_07385.
* Phenylethyl alcohol <=> Phenylacetaldehyde. Phenylethyl alcohol + NAD+ <=> Phenylacetaldehyde + NADH + H+ (R02611, EC 1.1.1.90). Catalysed by aryl-alcohol dehydrogenase: E5677_07185.

Name of this pathway: Phenylalanine metabolism - Psychrobacter sp. PAMC27889
KEGG pathway psyp00360
Class: Metabolism > Amino acid metabolism
